One subsystem of ST32113_grampos_2022gapclosed (jeremymchacon/comets_protocols), a genome-scale metabolic model of an organism or community that the file does not name: 3 reactions and 12 genes.
The model file names no subsystems; reactions are grouped by the subsystem or pathway that their identifiers have in BiGG, VMH, KEGG or MetaCyc, so a group may be only a fragment of its pathway.

- ATP + Coenzyme A + Propionate (n-C3:0) => AMP + Propanoyl-CoA + Diphosphate in the cytosol. Acetyl-CoA synthase (propionate) (EC 6.2.1.17), encoded by G_ST2845490608 or ST2845493119 or ST2845493870 or ST2845494436.
- ATP + Bicarbonate + Propanoyl-CoA => ADP + H+ + (S)-Methylmalonyl-CoA + Phosphate in the cytosol. Propionyl-CoA carboxylase (EC 6.4.1.3), encoded by G_ST2845489932 or ST2845495640 or (G_ST2845492568 and ST2845496890) or (G_ST2845495641 and ST2845496889) or (G_ST2845496889 and ST2845496890).
- Coenzyme A + Nicotinamide adenine dinucleotide + (S)-Methylmalonate semialdehyde => CO2 + Nicotinamide adenine dinucleotide - reduced + Propanoyl-CoA in the cytosol. (S)-Methylmalonate semialdehyde:NAD+ oxidoreductase (CoA-propanoylating) (EC 1.2.1.27), encoded by ST2845495669.

Subsystem: Propanoate metabolism